Glycine, serine, alanine, and threonine metabolism in Escherichia coli P0304816 8
Subsystem of AGORA2 Escherichia coli P0304816 8, a genome-scale metabolic model of Escherichia coli P0304816 8, version 2.01. It holds 22 reactions and 28 genes.

- ammonioacetone + H2O + O2 => Hydrogen peroxide + methylglyoxal + Ammonium in the cytosol. Aminoacetone:Oxygen Oxidoreductase (Deaminating) (Flavin-Containing) (EC 1.4.3.21, 1.4.3.4, 1.4.3.6), encoded by ECP03048168_RS09705.
- L-aspartate + ATP => 4-Phospho-L-aspartate + ADP in the cytosol. aspartate kinase, irreversible, encoded by 1116184.3.4228.peg or 1116184.3.4306.peg or 1116184.3.4776.peg.
- L-Aspartate 4-semialdehyde + NADP+ + phosphate <=> 4-Phospho-L-aspartate + H+ + NADPH in the cytosol. aspartate-semialdehyde dehydrogenase (EC 1.2.1.11), encoded by 1116184.3.2438_2.peg or 1116184.3.3580_2.peg.
- Choline + NAD+ => betaine aldehyde + H+ + NADH in the cytosol. choline dehydrogenase (EC 1.1.1.-, 1.1.1.1), encoded by ECP03048168_RS01505.
- betaine aldehyde + H2O + NAD+ => glycine betaine + 2 H+ + NADH in the cytosol. betaine-aldehyde dehydrogenase (EC 1.2.1.8), encoded by ECP03048168_RS01510.
- betaine aldehyde + H2O + NADP+ => glycine betaine + 2 H+ + NADPH in the cytosol. betaine-aldehyde dehydrogenase (EC 1.2.1.8), encoded by ECP03048168_RS01510.
- L-homoserine + NAD+ <=> L-Aspartate 4-semialdehyde + H+ + NADH in the cytosol. homoserine dehydrogenase (NADH) (EC 1.1.1.3), encoded by 1116184.3.4228_1.peg or 1116184.3.4776_1.peg.
- L-homoserine + NADP+ <=> L-Aspartate 4-semialdehyde + H+ + NADPH in the cytosol. homoserine dehydrogenase (NADPH) (EC 1.1.1.3), encoded by 1116184.3.4228.peg or 1116184.3.4776.peg.
- ATP + L-homoserine => ADP + H+ + O-phosphonato-L-homoserine(2-) in the cytosol. homoserine kinase (EC 2.7.1.39), encoded by 1116184.3.4777_6.peg.
- H2O + O-phosphonato-L-homoserine(2-) => phosphate + L-threonine in the cytosol. Threonine Synthase (EC 4.2.3.1), encoded by 1116184.3.4778.peg.
- L-threonine => Acetaldehyde + Glycine in the cytosol. Threonine aldolase, encoded by 1116184.3.875.peg.
- Glycine + H+ + Lipoylprotein => S-Aminomethyldihydrolipoylprotein + CO2 in the cytosol. glycine-cleavage complex (EC 1.4.4.2), encoded by ECP03048168_RS15605.
- S-Aminomethyldihydrolipoylprotein + 5,6,7,8-Tetrahydrofolate => Dihydrolipolprotein + 5,10-Methylenetetrahydrofolate + Ammonium in the cytosol. glycine cleavage complex (EC 2.1.2.10), encoded by ECP03048168_RS15610 and ECP03048168_RS15615.
- Dihydrolipolprotein + NAD+ => H+ + Lipoylprotein + NADH in the cytosol. glycine-cleavage complex (EC 1.8.1.4), encoded by ECP03048168_RS00400 or (ECP03048168_RS15610 and ECP03048168_RS15605) or (ECP03048168_RS15610 and unknown genes.
- L-serine + 5,6,7,8-Tetrahydrofolate <=> Glycine + H2O + 5,10-Methylenetetrahydrofolate in the cytosol. Glycine Hydroxymethyltransferase, Reversible (EC 2.1.2.1), encoded by 1116184.3.2655.peg.
- Acetyl-CoA + Glycine <=> L-2-amino-3-oxobutanoic acid + CoA in the cytosol. glycine C-acetyltransferase (EC 2.3.1.29), encoded by 1116184.3.3169_5.peg or 1116184.3.3894_4.peg.
- NAD+ + L-threonine => L-2-amino-3-oxobutanoic acid + H+ + NADH in the cytosol. L-threonine dehydrogenase (EC 1.1.1.103), encoded by 1116184.3.3893.peg.
- L-threonine => 2-Oxobutanoate + Ammonium in the cytosol. L-Threonine Deaminase (EC 4.3.1.19), encoded by 1116184.3.3307_2.peg or 1116184.3.4050_3.peg.
- 3-Phospho-D-glycerate + NAD+ <=> 3-phosphonatooxypyruvate(3-) + H+ + NADH in the cytosol. 3-Phospho-D-glycerateNAD+ 2-oxidoreductase (EC 1.1.1.95), encoded by 1116184.3.1102.peg or 1116184.3.3078.peg.
- 3-phosphonatooxypyruvate(3-) + L-glutamate => 2-Oxoglutarate + O-Phospho-L-serine in the cytosol. Phosphoserine Transaminase (EC 2.6.1.52), encoded by 1116184.3.913_2.peg.
- H2O + O-Phospho-L-serine => phosphate + L-serine in the cytosol. Phosphoserine Phosphatase (L-Serine) (EC 3.1.3.3), encoded by 1116184.3.4759_4.peg.
- D-serine => Ammonium + Pyruvate in the cytosol. d_Serine deaminase (EC 4.3.1.18), encoded by ECP03048168_RS12570.

Genes: ECP03048168_RS09705, 1116184.3.2438_2.peg, 1116184.3.3580_2.peg, 1116184.3.4228.peg, 1116184.3.4306.peg, 1116184.3.4776.peg, ECP03048168_RS01510, ECP03048168_RS01505, ECP03048168_RS15605, ECP03048168_RS15610, ECP03048168_RS15615, ECP03048168_RS00400, 1116184.3.2655.peg, 1116184.3.3169_5.peg, 1116184.3.3894_4.peg, 1116184.3.4228_1.peg, 1116184.3.4776_1.peg, 1116184.3.4777_6.peg, 1116184.3.1102.peg, 1116184.3.3078.peg, 1116184.3.913_2.peg, 1116184.3.4759_4.peg, ECP03048168_RS12570, 1116184.3.875.peg, 1116184.3.3893.peg, 1116184.3.3307_2.peg, 1116184.3.4050_3.peg, 1116184.3.4778.peg